bsubtilis (hollowjellyfish0405/GEM-Analysis-gapseq-AlphaGEM-Zebrafish): photosynthesis light reactions
Organism: an organism or community that the file does not name
5 reactions and 3 genes.

1. Ferredoxin:NADP+ oxidoreductase (rxn05937_c0), EC 1.18.1.2, 1.6.7.1
   H+ + NADP + 2 Reducedferredoxin -> NADPH + 2 Oxidizedferredoxin  (cytosol)
   Genes: sp_O05268_O05268 or sp_O31475_O31475

2. Plastoquinol:oxidized-plastocyanin oxidoreductase (rxn11995_c0), EC 7.1.1.6, 1.10.9.1
   Plastoquinol-1 + 2 Oxidized plastocyanin -> 2 H+ + 2 Reduced plastocyanin + Plastoquinone-1  (cytosol)
   Genes: sp_O07622_O07622

3. Plastoquinol:oxidized-plastocyanin oxidoreductase (rxn12059_c0), EC 7.1.1.6, 1.10.9.1
   2 Oxidized plastocyanin + Plastoquinol-9 -> 2 H+ + 2 Reduced plastocyanin + Plastoquinone A  (cytosol)
   Genes: sp_O07622_O07622

4. plastoquinol-plastocyanin reductase (rxn20595_c0), EC 7.1.1.6, 1.10.9.1
   2 H+ [cytosol] + 2 Oxidized-Plastocyanins [cytosol] + (all-E)-2,3-dimethyl-5-(3,7,11,15,19,23,27,31,35-nonamethyl-2,6,10,14,18,22,26,30,34-hexatricontanonaenyl)-1,4-benzenediol [cytosol] -> 4 H+ [extracellular space] + (all-E)-2,3-dimethyl-5-(3,7,11,15,19,23,27,31,35-nonamethyl-2,6,10,14,18,22,26,30,34-hexatricontanonaenyl)-2,5-cyclohexadiene-1-4-dione [cytosol] + 2 Plastocyanin-Reduced [cytosol]
   Genes: sp_O07622_O07622

5. plastoquinol-plastocyanin reductase (rxn37613_c0), EC 7.1.1.6, 1.10.9.1
   2 Oxidized-Plastocyanins + plastoquinol A -> 4 H+ + Plastoquinone A + 2 Plastocyanin-Reduced  (cytosol)
   Genes: sp_O07622_O07622

Genes: sp_O05268_O05268, sp_O31475_O31475, sp_O07622_O07622